lysine synthesis in an organism or community that the file does not name
Subsystem of Model Exported from COBRA Toolbox (emilpaulitz/PCM), a genome-scale metabolic model of an organism or community that the file does not name. It holds 4 reactions and 4 genes.

reaction | equation | compartment | EC | gene rule | PMID
DHDPS_h: Tetrahydrodipicolinate synthase | Pyruvate + Aspartate 4-semialdehyde + 0.0201177 prot_G00421 → H2O, water + H+, proton + (2S,4S)-4-Hydroxy-2,3,4,5-tetrahydrodipicolinate | chloroplast | 4.3.3.7 | ATSah_0_2G45580 | -
DAPAT_h: DAP aminotransferase | H2O, water + Glutamate + H+, proton + 2,3,4,5-Tetrahydrodipicolinate + 0.614693 prot_G01147 → alpha-Ketoglutarate, 2-Oxoglutarate + Diaminopimelate | chloroplast | 2.6.1.83 | ATSah_0_4G41980 | -
DAPDC_h_EXP_1: DAP decarboxylase | H+, proton + meso-Diaminopimelate + 0.794977 prot_G00776 → CO2, carbon dioxide + Lysine | chloroplast | 4.1.1.20 | ATSah_0_3G23460 | -
DAPDC_h_EXP_2: DAP decarboxylase | H+, proton + meso-Diaminopimelate + 0.804402 prot_G01260 → CO2, carbon dioxide + Lysine | chloroplast | 4.1.1.20 | ATSah_0_5G20060 | -